Idiomarina loihiensis L2TR (ModelSEED/ProjectNotebooks): Phenylalanine metabolism
Organism: Idiomarina loihiensis L2TR
4 reactions and 6 genes.
The model file names no subsystems; reactions are grouped by the subsystem or pathway that their identifiers have in BiGG, VMH, KEGG or MetaCyc, so a group may be only a fragment of its pathway.

- NAD + (3S)-3-Hydroxyadipyl-CoA <=> NADH + H+ + 3-Oxoadipyl-CoA in the cytosol. (S)-3-hydroxyacyl-CoA:NAD+ oxidoreductase (EC 1.1.1.157, 1.1.1.35), encoded by peg_949 or peg_61.
- L-Phenylalanine + O2 + Tetrahydrobiopterin => H2O + Dihydrobiopterin + L-Tyrosine in the cytosol. L-Phenylalanine,tetrahydrobiopterin:oxygen oxidoreductase (EC 1.14.16.1), encoded by peg_309.
- L-Phenylalanine + 2-Oxoglutarate <=> Phenylpyruvate + L-Glutamate in the cytosol. L-Phenylalanine:2-oxoglutarate aminotransferase (EC 2.6.1.1, 2.6.1.5, 2.6.1.57), encoded by peg_1762 and peg_1610.
- Phenylpyruvate + O2 => 2-Hydroxyphenylacetate + CO2 in the cytosol. Phenylpyruvate:oxygen oxidoreductase (hydroxylating,decarboxylating) (EC 1.13.11.27), encoded by peg_306.

Genes: peg_306, peg_949, peg_61, peg_309, peg_1762, peg_1610